Threonine and Lysine Metabolism in an organism or community that the file does not name
Subsystem of SRR9206184.asm1 (Gibbons-Lab/2021_microbiome_course_data), a genome-scale metabolic model of an organism or community that the file does not name. It holds 15 reactions and 21 genes.
The model file names no subsystems; reactions are grouped by the subsystem or pathway that their identifiers have in BiGG, VMH, KEGG or MetaCyc, so a group may be only a fragment of its pathway.

- L-Aspartate + ATP <=> 4-Phospho-L-aspartate + ADP in the cytosol. Aspartate kinase (EC 2.7.2.4), encoded by k141_35_8 or k141_49_136.
- L-Aspartate 4-semialdehyde + Nicotinamide adenine dinucleotide phosphate + Phosphate <=> 4-Phospho-L-aspartate + H+ + Nicotinamide adenine dinucleotide phosphate - reduced in the cytosol. Aspartate-semialdehyde dehydrogenase (EC 1.2.1.11), encoded by k141_106_134.
- L-Allo-threonine + Nicotinamide adenine dinucleotide phosphate <=> L-2-Amino-3-oxobutanoate + H+ + Nicotinamide adenine dinucleotide phosphate - reduced in the cytosol. L-allo-threonine dehydrogenase (EC 1.1.1.381), encoded by k141_6_11.
- L-Homoserine + Nicotinamide adenine dinucleotide phosphate <=> L-Aspartate 4-semialdehyde + H+ + Nicotinamide adenine dinucleotide phosphate - reduced in the cytosol. Homoserine dehydrogenase (NADPH) (EC 1.1.1.3), encoded by k141_35_8.
- L-Aspartate 4-semialdehyde + Pyruvate => 2,3-Dihydrodipicolinate + 2 H2O + H+ in the cytosol. Dihydrodipicolinate synthase, encoded by k141_22_77.
- 2,3-Dihydrodipicolinate + H+ + Nicotinamide adenine dinucleotide phosphate - reduced => Nicotinamide adenine dinucleotide phosphate + 2,3,4,5-Tetrahydrodipicolinate in the cytosol. Dihydrodipicolinate reductase (NADPH) (EC 1.3.1.26), encoded by k141_140_109.
- H2O + Succinyl-CoA + 2,3,4,5-Tetrahydrodipicolinate => Coenzyme A + N-Succinyl-2-L-amino-6-oxoheptanedioate in the cytosol. Tetrahydrodipicolinate succinylase (EC 2.3.1.117), encoded by k141_2_166 or k141_49_47.
- 2-Oxoglutarate + N-Succinyl-LL-2,6-diaminoheptanedioate <=> L-Glutamate + N-Succinyl-2-L-amino-6-oxoheptanedioate in the cytosol. Succinyldiaminopimelate transaminase (EC 2.6.1.17), encoded by k141_107_62 or k141_115_12 or k141_129_21 or k141_140_42 or k141_2_61.
- H2O + N-Succinyl-LL-2,6-diaminoheptanedioate => LL-2,6-Diaminoheptanedioate + Succinate in the cytosol. Succinyl-diaminopimelate desuccinylase (EC 3.5.1.18), encoded by k141_112_210.
- LL-2,6-Diaminoheptanedioate <=> Meso-2,6-Diaminoheptanedioate in the cytosol. Diaminopimelate epimerase (EC 5.1.1.7), encoded by k141_64_12.
- Meso-2,6-Diaminoheptanedioate + H+ => CO2 + L-Lysine in the cytosol. Diaminopimelate decarboxylase (EC 4.1.1.20), encoded by k141_49_137.
- H+ + L-Lysine => 1,5-Diaminopentane + CO2 in the cytosol. Lysine decarboxylase (EC 4.1.1.18), encoded by k141_53_34.
- L-Allo-threonine => Acetaldehyde + Glycine in the cytosol. L-allo-Threonine Aldolase, encoded by k141_130_70 or k141_37_47.
- H2O + O-Phospho-L-homoserine => Phosphate + L-Threonine in the cytosol. Threonine synthase (EC 4.2.3.1), encoded by k141_35_10.
- L-Threonine => Acetaldehyde + Glycine in the cytosol. Threonine aldolase (EC 4.1.2.48, 4.1.2.5), encoded by k141_130_70 or k141_37_47 or k141_49_17.

Genes: k141_106_134, k141_35_8, k141_49_136, k141_6_11, k141_49_137, k141_64_12, k141_140_109, k141_22_77, k141_53_34, k141_112_210, k141_107_62, k141_115_12, k141_129_21, k141_140_42, k141_2_61, k141_2_166, k141_49_47, k141_130_70, k141_37_47, k141_49_17, k141_35_10